Exchange and demand reactions in an organism or community that the file does not name
Subsystem of NT5022 (franciscozorrilla/melanie_screen_GEMs), a genome-scale metabolic model of an organism or community that the file does not name. It holds 285 reactions.

Boundary reactions, extracellular space, both ways: (R)-Propane-1,2-diol; (S)-Propane-1,2-diol; D-Glucose; H2O; 1,4-alpha-D-glucan; Meso-2,6-Diaminoheptanedioate; 2-Dehydro-D-gluconate; H+; Bicarbonate; 2 Hydroxymethyl phenol; 2-Oxobutanoate; 2-Phosphoglycolate; D-Glycerate 2-phosphate; L-Leucine; 3'-AMP; 3'-cmp; 3 Hydroxyphenylacetic acid; L-alanine-D-glutamate-meso-2,6-diaminoheptanedioate; 4-Hydroxybenzoate; L-Alanine; 4-Hydroxy-L-threonine; Chloride; L-alanine-D-glutamate-meso-2,6-diaminoheptanedioate-D-alanine; 5-Dehydro-D-gluconate; 5-Methylthio-D-ribose; Dextrin; Starch; L-Arabinose; Alpha-L-Arabinan (3 subunits); L Arabinitol; 4-Aminobutanoate; Acetaldehyde; N-Acetyl-D-glucosamine 1-phosphate; N-Acetyl-D-glucosamine; Acetate; Choline; N-Acetyl-D-mannosamine; N-Acetylmuramate; N-Acetylneuraminate; Phosphate; Riboflavin; Adenosine; Ammonium; Adenine; Agmatine; 2-Oxoglutarate; L-Malate; D-Alanyl-D-alanine; L-Asparagine; D-Alanine; L-Glutamine; Glycine; L-Serine; L-Threonine; L-Arginine; Allantoin; AMP; Cys-Gly; Maltose; Maltotriose; Starch n=1200 repeat units (300 repeat units amylose, 900 repeat units amylopectin, corresponds to potatoe starch); Amylose (n=300 repeat units, alpha-1,4-glc); N-Acetyl-D-glucosamine(anhydrous)N-Acetylmuramic acid; D Arabinose; Aerobactin minus Fe3; Aerobactin; Fe3+; Arbutin; L-Lysine; Ornithine; L-Aspartate; L-Phenylalanine; Potassium; L-Proline; Beta-Alanine; Cellobiose; Methanol; Butanesulfonate; Butanesulfonate; Butyrate (n-C4:0); Benzoate; Calcium; Cellulose (n=6 repeating units); Cellulose (n=4 repeating units); Citrate; L-Citrulline; Magnesium; Mn2+; Co2+; Zinc; Succinate; Cold adapted KDO(2)-lipid (A); CMP; CO2; Coenzyme A; Core oligosaccharide lipid A; Carbon monoxide; P-Cresol; Cu2+; Cu+; Cyanate; O2; L-Glutamate; Cytidine; Decanoate (n-C10:0); Dodecanoate (n-C12:0); Dihydroxyacetone; 2-3-dihydroxybenzoylserine trimer; D-Lactate; Deoxyribose; D-Serine; 1-deoxy-D-xylulose; Phosphoethanolamine KDO(2)-lipid (A); Octadecenoate (n-C18:1); Tetradecanoate (n-C14:0); Ethanolamine; Ethanesulfonate; Ethanol; H2; Formaldehyde; Fe2+; Ferric 2,3-dihydroxybenzoylserine; Enterochelin; Fe-enterobactin; Folate; D-Fructose; D-Fructuronate; L-Fucose; Fumarate; D-Glucose 1-phosphate; Sn-Glycero-3-phosphocholine; Sn-Glycero-3-phosphoethanolamine; Glycerophosphoglycerol; Glycerophosphoserine; D-Glucose 6-phosphate; D-Galactose; Beta D-Galactose; Galactomannan(n=4 repeat units mannose, alpha-1,4 man); Galactomannan(n=6 repeat units mannose, alpha-1,4 man); Galactitol; D-Glucosamine 6-phosphate; D-Glucosamine; Reduced glutathione; D-Gluconate; Glucomannan (n=4 repeat units, glc beta-1,4 man); Glucomannan (n=6 repeat units, glc beta-1,4 man); D Gluconate; D-Glucuronate; Beta-1,3/1,4-glucan (Barley, n=6, Glc beta1->3,4 Glc); Beta-1,3/1,4-glucan (Barley, n=4, Glc beta1->3,4 Glc).

Boundary reactions, extracellular space, both ways: D-Glutamate; Glyoxylate; Glycerol 3-phosphate; D-Glyceraldehyde; Glycine betaine; (R)-Glycerate; Glycolate; Glycogen (n=1500 repeat units) (glc alpha 1,4/6 glc); Glycerol; 4-Amino-4-deoxy-L-arabinose modified core oligosaccharide lipid A (G. metallireducens, variant 1); Guanine; Carbonic acid; Hydrogen sulfide; Protoheme; L-Histidine; 4-Hydroxyphenylacetate; Hydroquinone; Hypoxanthine; Hexanoate (n-C6:0); Taurine; Isocitrate; Indole 3 acetaldehyde; L-Idonate; L-Isoleucine; Myo-Inositol; Isethionate; KDO(2)-lipid IV(A); Alpha L Arabinan; Lactose; L-Cysteate; KDO(2)-lipid (A); L-Lactate; Laminaribiose; Maltoheptaose; Maltohexaose; Maltopentaose; Maltotetraose; D-Mannose 1-phosphate; D-Mannose 6-phosphate; D-Mannose; Mannobiose (beta-1,4); 2(alpha-D-Mannosyl)-D-glycerate; Mannotriose (beta-1,4); Mannotetraose; Two linked disacharide pentapeptide murein units (uncrosslinked, middle of chain); Two disacharide linked murein units, pentapeptide crosslinked tetrapeptide (A2pm->D-ala) (middle of chain); Two disacharide linked murein units, pentapeptide corsslinked tripeptide (A2pm->A2pm) (middle of chain); Three disacharide linked murein units (pentapeptide crosslinked tetrapeptide (A2pm->D-ala) tetrapeptide corsslinked tetrapeptide (A2pm->D-ala)) (middle of chain); Melibiose; L-Methionine; L Methionine S oxide; L methionine R oxide; S-Methyl-L-methionine; D-Mannitol; Molybdate; Undecaprenyl-diphospho-N-acetylmuramoyl-(N-acetylglucosamine)-L-ala-D-glu-meso-2,6-diaminopimeloyl-D-ala-D-ala; Undecaprenyl diphosphate; Methanesulfonate; Nicotinate; NMN; Nicotinamide; Nitrite; UMP; N Ribosylnicotinamide C11H15N2O5; Nitrate; Uridine; (O16 antigen)x4 core oligosaccharide lipid A; Undecaprenyl diphosphate galactose-rhamnose-mannose-abequose-acetyl; Octanoate (n-C8:0); Phthiocerol dimycocerosate A (Mtb); Phosphoenolpyruvate; Phenol palmitic acid; (R)-Pantothenate; Propanal; Propionate (n-C3:0); Phenol phthiocerol dimycocerosate (Mtb); Phosphonate; L-Prolinylglycine; D-O-Phosphoserine; O-Phospho-L-serine; Putrescine; Pullulan (n=1200 repeat units, alpha-1,4 and alph-1,6 bounds); Pyridoxine; Sulfate; Urate; L-Tryptophan; L-Tyrosine; L-Valine; Alpha-D-Ribose 5-phosphate; Raffinose; Ribitol; Spermidine; Urea; D-Ribose; L-Rhamnose; Salmochelin-S2; Salmochelin-S4-Fe-III; Salmochelin-S4; Salicin; D-Sorbitol; Shikimate; Sulfite; L Sorbose; Sulfur; Sucrose; Sulfoacetate; Sulfoacetate; L-tartrate; Tetrathionate; Thiamin; Thymidine; Thymine; L-Threonine O-3-phosphate; Trehalose; Thiosulfate; Trithionate; UDP-N-acetyl-D-glucosamine; Undecaprenyl phosphate; Uracil; Xanthine; Xanthosine; Xylan (4 backbone units, 1 glcur side chain); Xylotriose; D-Xylose; Xylobiose.

Boundary reactions, cytosol, leaves the system: 2-Octaprenyl-6-hydroxyphenol; P-Cresol; 4-Hydroxy-benzyl alcohol; 5'-deoxyribose; Aminoacetaldehyde; 4-hydroxy-5-methyl-3(2H)-furanone; Lipoate (protein bound); Molybdate; (2R,4S)-2-methyl-2,3,3,4-tetrahydroxytetrahydrofuran; Oxamate.